A KEGG organism pathway
Organism: Rhizobium leguminosarum bv. trifolii WSM1325 (Prokaryotes > Bacteria > Alphaproteobacteria > Rhizobium)
Derived from the reference map by orthology, which does not show that the pathway is active here.

Reaction sequence 1
1. Acetyl-CoA + Oxaloacetate <=> Citrate. Citrate + CoA <=> Acetyl-CoA + H2O + Oxaloacetate (R00351, EC 2.3.3.1). Catalysed by citrate synthase: Rleg_1789, Rleg_2026, Rleg_2027.
2. Citrate <=> Isocitrate. Citrate <=> cis-Aconitate + H2O (R01325, EC 4.2.1.3). Catalysed by aconitate hydratase: Rleg_4061. Then: Isocitrate <=> cis-Aconitate + H2O (R01900, EC 4.2.1.3). Catalysed by aconitate hydratase: Rleg_4061. Alternatively: Citrate <=> Isocitrate (R01324, EC 4.2.1.3). Catalysed by aconitate hydratase: Rleg_4061.
3. Isocitrate => 2-Oxoglutarate. Isocitrate + NADP+ <=> Oxalosuccinate + NADPH + H+ (R01899, EC 1.1.1.42). Catalysed by isocitrate dehydrogenase: Rleg_2164. Then: Oxalosuccinate <=> 2-Oxoglutarate + CO2 (R00268, EC 1.1.1.42). Catalysed by isocitrate dehydrogenase: Rleg_2164. Alternatively: Isocitrate + NADP+ <=> 2-Oxoglutarate + CO2 + NADPH + H+ (R00267, EC 1.1.1.42). Catalysed by isocitrate dehydrogenase: Rleg_2164.
4. 2-Oxoglutarate + Enzyme N6-(lipoyl)lysine => [Dihydrolipoyllysine-residue succinyltransferase] S-succinyldihydrolipoyllysine. 2-Oxoglutarate + Thiamin diphosphate <=> 3-Carboxy-1-hydroxypropyl-ThPP + CO2 (R00621, EC 1.2.4.2). Catalysed by 2-oxoglutarate dehydrogenase E1 component: Rleg_3970. Then: 3-Carboxy-1-hydroxypropyl-ThPP + Enzyme N6-(lipoyl)lysine <=> [Dihydrolipoyllysine-residue succinyltransferase] S-succinyldihydrolipoyllysine + Thiamin diphosphate (R03316, EC 1.2.4.2). Catalysed by 2-oxoglutarate dehydrogenase E1 component: Rleg_3970. Alternatively: 2-Oxoglutarate + Enzyme N6-(lipoyl)lysine <=> [Dihydrolipoyllysine-residue succinyltransferase] S-succinyldihydrolipoyllysine + CO2 (R01700, EC 1.2.4.2). Catalysed by 2-oxoglutarate dehydrogenase E1 component: Rleg_3970.
5. [Dihydrolipoyllysine-residue succinyltransferase] S-succinyldihydrolipoyllysine <=> Succinyl-CoA + Enzyme N6-(dihydrolipoyl)lysine. Succinyl-CoA + Enzyme N6-(dihydrolipoyl)lysine <=> CoA + [Dihydrolipoyllysine-residue succinyltransferase] S-succinyldihydrolipoyllysine (R02570, EC 2.3.1.61). Catalysed by 2-oxoglutarate dehydrogenase E2 component (dihydrolipoamide succinyltransferase): Rleg_3968.
6. Enzyme N6-(dihydrolipoyl)lysine <=> Enzyme N6-(lipoyl)lysine. Enzyme N6-(dihydrolipoyl)lysine + NAD+ <=> Enzyme N6-(lipoyl)lysine + NADH + H+ (R07618, EC 1.8.1.4). Catalysed by dihydrolipoyl dehydrogenase: Rleg_1801, Rleg_3964, Rleg_6500.
7. Succinyl-CoA <=> Succinate. ATP + Succinate + CoA <=> ADP + Orthophosphate + Succinyl-CoA (R00405, EC 6.2.1.5). Catalysed by succinyl-CoA synthetase alpha subunit: Rleg_3971; succinyl-CoA synthetase beta subunit: Rleg_3973.
8. Succinate <=> Fumarate. Quinone + Succinate <=> Hydroquinone + Fumarate (R02164, EC 1.3.5.1). Catalysed by succinate dehydrogenase flavoprotein subunit: Rleg_3978; succinate dehydrogenase iron-sulfur subunit: Rleg_3977; succinate dehydrogenase cytochrome b subunit: Rleg_3980; succinate dehydrogenase membrane anchor subunit: Rleg_3979, Rleg_5889, Rleg_5819.
9. Fumarate <=> (S)-Malate. (S)-Malate <=> Fumarate + H2O (R01082, EC 4.2.1.2). Catalysed by fumarate hydratase, class I: Rleg_2239; fumarate hydratase, class II: Rleg_2237.
10. (S)-Malate <=> Oxaloacetate. (S)-Malate + NAD+ <=> Oxaloacetate + NADH + H+ (R00342, EC 1.1.1.37). Catalysed by malate dehydrogenase: Rleg_3974.

Reaction sequence 2
1. Pyruvate + Thiamin diphosphate => 2-(alpha-Hydroxyethyl)thiamine diphosphate. Pyruvate + Thiamin diphosphate <=> 2-(alpha-Hydroxyethyl)thiamine diphosphate + CO2 (R00014, EC 1.2.4.1). Catalysed by pyruvate dehydrogenase E1 component subunit alpha: Rleg_1796; pyruvate dehydrogenase E1 component subunit beta: Rleg_1797.
2. 2-(alpha-Hydroxyethyl)thiamine diphosphate + Enzyme N6-(lipoyl)lysine <=> [Dihydrolipoyllysine-residue acetyltransferase] S-acetyldihydrolipoyllysine + Thiamin diphosphate (R03270, EC 1.2.4.1). Catalysed by pyruvate dehydrogenase E1 component subunit alpha: Rleg_1796; pyruvate dehydrogenase E1 component subunit beta: Rleg_1797.
3. [Dihydrolipoyllysine-residue acetyltransferase] S-acetyldihydrolipoyllysine <=> Acetyl-CoA + Enzyme N6-(dihydrolipoyl)lysine. Acetyl-CoA + Enzyme N6-(dihydrolipoyl)lysine <=> CoA + [Dihydrolipoyllysine-residue acetyltransferase] S-acetyldihydrolipoyllysine (R02569, EC 2.3.1.12). Catalysed by pyruvate dehydrogenase E2 component (dihydrolipoyllysine-residue acetyltransferase): Rleg_1798.
Alternative to steps 1-3: Pyruvate => Acetyl-CoA. Pyruvate + CoA + NAD+ <=> Acetyl-CoA + CO2 + NADH + H+ (R00209, EC 1.2.1.104). Catalysed by pyruvate dehydrogenase E1 component subunit alpha: Rleg_1796; pyruvate dehydrogenase E1 component subunit beta: Rleg_1797; dihydrolipoyl dehydrogenase: Rleg_1801, Rleg_3964, Rleg_6500; pyruvate dehydrogenase E2 component (dihydrolipoyllysine-residue acetyltransferase): Rleg_1798.
4. Enzyme N6-(dihydrolipoyl)lysine <=> Enzyme N6-(lipoyl)lysine. Reaction R07618 (Rleg_1801, Rleg_3964, Rleg_6500), as in step 6 of reaction sequence 1.

Further reactions
Oxaloacetate => Phosphoenolpyruvate. ATP + Oxaloacetate <=> ADP + Phosphoenolpyruvate + CO2 (R00341, EC 4.1.1.49). Catalysed by phosphoenolpyruvate carboxykinase (ATP): Rleg_4297.
Pyruvate => Oxaloacetate. ATP + Pyruvate + HCO3- <=> ADP + Orthophosphate + Oxaloacetate (R00344, EC 6.4.1.1). Catalysed by pyruvate carboxylase: Rleg_4167.

Compounds on the reference map, across all species
Pyruvate; Acetyl-CoA; 2-Oxoglutarate; Oxaloacetate; Succinate; Thiamin diphosphate; Phosphoenolpyruvate; Succinyl-CoA; Fumarate; (S)-Malate; Citrate; Isocitrate; cis-Aconitate; 2-(alpha-Hydroxyethyl)thiamine diphosphate; Oxalosuccinate; 3-Carboxy-1-hydroxypropyl-ThPP; Enzyme N6-(lipoyl)lysine; Enzyme N6-(dihydrolipoyl)lysine; [Dihydrolipoyllysine-residue succinyltransferase] S-succinyldihydrolipoyllysine; [Dihydrolipoyllysine-residue acetyltransferase] S-acetyldihydrolipoyllysine

The pathway described above: Citrate cycle (TCA cycle) - Rhizobium leguminosarum bv. trifolii WSM1325
KEGG pathway rlg00020
Class: Metabolism > Carbohydrate metabolism

The citrate cycle (TCA cycle, Krebs cycle) is an important aerobic pathway for the final steps of the oxidation of carbohydrates and fatty acids. The cycle starts with acetyl-CoA, the activated form of acetate, derived from glycolysis and pyruvate oxidation for carbohydrates and from beta oxidation of fatty acids. The two-carbon acetyl group in acetyl-CoA is transferred to the four-carbon compound of oxaloacetate to form the six-carbon compound of citrate. In a series of reactions two carbons in citrate are oxidized to CO2 and the reaction pathway supplies NADH for use in the oxidative phosphorylation and other metabolic processes. The pathway also supplies important precursor metabolites including 2-oxoglutarate. At the end of the cycle the remaining four-carbon part is transformed back to oxaloacetate. According to the genome sequence data, many organisms seem to lack genes for the full cycle, but contain genes for specific segments.

Modules complete in this genome
Citrate cycle, first carbon oxidation, oxaloacetate => 2-oxoglutarate (M00010)
Citrate cycle, second carbon oxidation, 2-oxoglutarate => oxaloacetate (M00011)
Citrate cycle (TCA cycle, Krebs cycle) (M00009)
Pyruvate oxidation, pyruvate => acetyl-CoA (M00307)

Related pathways
Glycolysis / Gluconeogenesis; Ascorbate and aldarate metabolism; Fatty acid biosynthesis; Fatty acid degradation; Oxidative phosphorylation; Arginine biosynthesis; Alanine, aspartate and glutamate metabolism; Valine, leucine and isoleucine degradation; Tyrosine metabolism; D-Amino acid metabolism; Glyoxylate and dicarboxylate metabolism
